2702.164 (emmamglass/bacterialvaginosis_interactions): Vitamin B6 metabolism
Organism: Gardnerella vaginalis
3 reactions and 2 genes.
The model file names no subsystems; reactions are grouped by the subsystem or pathway that their identifiers have in BiGG, VMH, KEGG or MetaCyc, so a group may be only a fragment of its pathway.
The model names genes by KEGG entries, such as gvg:HMPREF0421_20336. These are probably homologs, not this organism's own genes.

1. PYRIDOXINE-4-DEHYDROGENASE-RXN, EC 1.1.1.65
   Pyridoxol + NADP ⇌ Pyridoxal + NADPH + H+  (cytosol)
   Genes: gvg:HMPREF0421_20336

2. ATP:pyridoxal 5'-phosphotransferase, EC 2.7.1.35
   ATP + Pyridoxal ⇌ ADP + Pyridoxal phosphate + H+  (cytosol)

3. O-Phospho-4-hydroxy-L-threonine phospho-lyase (adding water), EC 4.2.3.1
   4-(Phosphonooxy)-threonine + H2O → 4-Hydroxy-L-threonine + Phosphate  (cytosol)
   Genes: gvh:HMPREF9231_0704

Genes: gvg:HMPREF0421_20336, gvh:HMPREF9231_0704